ROS detoxification in Escherichia coli O26 H11 str CVM9942
Subsystem of AGORA2 Escherichia coli O26 H11 str CVM9942, a genome-scale metabolic model of Escherichia coli O26 H11 str CVM9942, version 2.01. It holds 3 reactions and 7 genes.

1. Superoxide Dismutase (SPODM), EC 1.15.1.1
   2 proton + 2 superoxide -> Hydrogen peroxide + O2  (cytosol)
   Genes: BC14_RS16310 or BC14_RS14935 or (BC14_RS11265 or BC14_RS14885)
   KEGG R00275; MetaNetX MNXR104498

2. hydrogen peroxide reductase (thioredoxin) (THIORDXi), EC 1.11.1.7
   Hydrogen peroxide + Reduced thioredoxin -> 2 Water + Oxidized thioredoxin  (cytosol)
   Genes: BC14_RS16625
   MetaNetX MNXR84323

3. Hydrogen-Peroxide:Hydrogen-Peroxide Oxidoreductase Ec:1.11.1.6 (r0010)
   2 Hydrogen peroxide -> 2 Water + O2  (cytosol)
   Genes: BC14_RS01715 or BC14_RS29690
   MetaNetX MNXR1045

Genes: BC14_RS16310, BC14_RS14935, BC14_RS11265, BC14_RS14885, BC14_RS16625, BC14_RS01715, BC14_RS29690